# Lysine biosynthesis - Lactiplantibacillus plantarum ST-III
KEGG pathway lps00300
Organism: Lactiplantibacillus plantarum ST-III (Prokaryotes > Bacteria > Bacilli > Lactiplantibacillus)
The steps and any description are KEGG's general ones. This genome's genes are matched to them by orthology.
Class: Metabolism > Amino acid metabolism

Lysine biosynthesis, acetyl-DAP pathway, aspartate => lysine (module M00525, complete in this genome):
(1) L-Aspartate => 4-Phospho-L-aspartate. ATP + L-Aspartate <=> ADP + 4-Phospho-L-aspartate (R00480, EC 2.7.2.4). Catalysed by aspartate kinase: thrA1 (LPST_C0787), thrA2 (LPST_C1911).
(2) 4-Phospho-L-aspartate => L-Aspartate 4-semialdehyde. L-Aspartate 4-semialdehyde + Orthophosphate + NADP+ <=> 4-Phospho-L-aspartate + NADPH + H+ (R02291, EC 1.2.1.11). Catalysed by aspartate-semialdehyde dehydrogenase: asd2 (LPST_C2117).
(3) L-Aspartate 4-semialdehyde => (2S,4S)-4-Hydroxy-2,3,4,5-tetrahydrodipicolinate. L-Aspartate 4-semialdehyde + Pyruvate <=> (2S,4S)-4-Hydroxy-2,3,4,5-tetrahydrodipicolinate + H2O (R10147, EC 4.3.3.7). Catalysed by 4-hydroxy-tetrahydrodipicolinate synthase: dapA1 (LPST_C1753), dapA2 (LPST_C2207).
(4) (2S,4S)-4-Hydroxy-2,3,4,5-tetrahydrodipicolinate => 2,3,4,5-Tetrahydrodipicolinate. 2,3,4,5-Tetrahydrodipicolinate + NAD+ + H2O <=> (2S,4S)-4-Hydroxy-2,3,4,5-tetrahydrodipicolinate + NADH + H+ (R04198, EC 1.17.1.8). Catalysed by 4-hydroxy-tetrahydrodipicolinate reductase: dapB (LPST_C1504). Alternatively: 2,3,4,5-Tetrahydrodipicolinate + NADP+ + H2O <=> (2S,4S)-4-Hydroxy-2,3,4,5-tetrahydrodipicolinate + NADPH + H+ (R04199, EC 1.17.1.8). Catalysed by 4-hydroxy-tetrahydrodipicolinate reductase: dapB.
(5) 2,3,4,5-Tetrahydrodipicolinate => N-Acetyl-L-2-amino-6-oxopimelate. 2,3,4,5-Tetrahydrodipicolinate + Acetyl-CoA + H2O <=> N-Acetyl-L-2-amino-6-oxopimelate + CoA (R04364, EC 2.3.1.89). Catalysed by tetrahydrodipicolinate N-acetyltransferase: dapD (LPST_C1876).
(6) N-Acetyl-L-2-amino-6-oxopimelate => N6-Acetyl-LL-2,6-diaminoheptanedioate. N6-Acetyl-LL-2,6-diaminoheptanedioate + 2-Oxoglutarate <=> N-Acetyl-L-2-amino-6-oxopimelate + L-Glutamate (R04467, EC 2.6.1.-). Catalysed by aminotransferase: LPST_C0683, araT1 (LPST_C1039), araT2 (LPST_C2206).
(7) N6-Acetyl-LL-2,6-diaminoheptanedioate <=> LL-2,6-Diaminoheptanedioate. N6-Acetyl-LL-2,6-diaminoheptanedioate + H2O <=> Acetate + LL-2,6-Diaminoheptanedioate (R02733, EC 3.5.1.47). Catalysed by N-acetyldiaminopimelate deacetylase: LPST_C1875.
(8) LL-2,6-Diaminoheptanedioate <=> meso-2,6-Diaminoheptanedioate (R02735, EC 5.1.1.7). Catalysed by diaminopimelate epimerase: dapF (LPST_C1801).
(9) meso-2,6-Diaminoheptanedioate => L-Lysine. meso-2,6-Diaminoheptanedioate <=> L-Lysine + CO2 (R00451, EC 4.1.1.20). Catalysed by diaminopimelate decarboxylase: lysA (LPST_C1369).

Lysine biosynthesis, succinyl-DAP pathway, aspartate => lysine (module M00016, partly present):
(1) L-Aspartate => 4-Phospho-L-aspartate. Reaction R00480 (thrA1, thrA2), as in step 1 of module M00525.
(2) 4-Phospho-L-aspartate => L-Aspartate 4-semialdehyde. Reaction R02291 (asd2), as in step 2 of module M00525.
(3) L-Aspartate 4-semialdehyde => (2S,4S)-4-Hydroxy-2,3,4,5-tetrahydrodipicolinate. Reaction R10147 (dapA1, dapA2), as in step 3 of module M00525.
(4) (2S,4S)-4-Hydroxy-2,3,4,5-tetrahydrodipicolinate => 2,3,4,5-Tetrahydrodipicolinate. Reaction R04198 (dapB), as in step 4 of module M00525. Alternatively: Reaction R04199 (dapB), as in step 4 of module M00525.
(5) 2,3,4,5-Tetrahydrodipicolinate => N-Succinyl-2-L-amino-6-oxoheptanedioate. Reaction R04365. No gene is listed for this step.
(6) N-Succinyl-2-L-amino-6-oxoheptanedioate <=> N-Succinyl-LL-2,6-diaminoheptanedioate. N-Succinyl-LL-2,6-diaminoheptanedioate + 2-Oxoglutarate <=> N-Succinyl-2-L-amino-6-oxoheptanedioate + L-Glutamate (R04475, EC 2.6.1.17). Catalysed by acetylornithine/N-succinyldiaminopimelate aminotransferase: argD (LPST_C0438).
(7) N-Succinyl-LL-2,6-diaminoheptanedioate => LL-2,6-Diaminoheptanedioate. N-Succinyl-LL-2,6-diaminoheptanedioate + H2O <=> Succinate + LL-2,6-Diaminoheptanedioate (R02734, EC 3.5.1.18). Catalysed by succinyl-diaminopimelate desuccinylase: dapE1 (LPST_C1546), dapE2 (LPST_C2343).
(8) LL-2,6-Diaminoheptanedioate <=> meso-2,6-Diaminoheptanedioate. Reaction R02735 (dapF), as in step 8 of module M00525.
(9) meso-2,6-Diaminoheptanedioate => L-Lysine. Reaction R00451 (lysA), as in step 9 of module M00525.

Further reactions:
2-Oxoadipate <=> L-2-Aminoadipate. L-2-Aminoadipate + 2-Oxoglutarate <=> 2-Oxoadipate + L-Glutamate (R01939, EC 2.6.1.39). Catalysed by 2-aminoadipate transaminase: LPST_C2641.
meso-2,6-Diaminoheptanedioate => UDP-N-acetylmuramoyl-L-alanyl-gamma-D-glutamyl-meso-2,6-diaminopimelate. ATP + UDP-N-acetylmuramoyl-L-alanyl-D-glutamate + meso-2,6-Diaminoheptanedioate <=> ADP + Orthophosphate + UDP-N-acetylmuramoyl-L-alanyl-gamma-D-glutamyl-meso-2,6-diaminopimelate (R02788, EC 6.3.2.13). Catalysed by UDP-N-acetylmuramoyl-L-alanyl-D-glutamate--2,6-diaminopimelate ligase: murE1 (LPST_C0786).
UDP-N-acetylmuramoyl-L-alanyl-gamma-D-glutamyl-meso-2,6-diaminopimelate => UDP-N-acetylmuramoyl-L-alanyl-D-glutamyl-6-carboxy-L-lysyl-D-alanyl-D-alanine. ATP + UDP-N-acetylmuramoyl-L-alanyl-gamma-D-glutamyl-meso-2,6-diaminopimelate + D-Alanyl-D-alanine <=> ADP + Orthophosphate + UDP-N-acetylmuramoyl-L-alanyl-D-glutamyl-6-carboxy-L-lysyl-D-alanyl-D-alanine (R04617, EC 6.3.2.10). Catalysed by UDP-N-acetylmuramoyl-tripeptide--D-alanyl-D-alanine ligase: murF (LPST_C0422).
L-Homoserine <=> L-Aspartate 4-semialdehyde. L-Homoserine + NAD+ <=> L-Aspartate 4-semialdehyde + NADH + H+ (R01773, EC 1.1.1.3). Catalysed by homoserine dehydrogenase: hom2 (LPST_C0477), hom1 (LPST_C2089).
L-Homoserine <=> L-Aspartate 4-semialdehyde. L-Homoserine + NADP+ <=> L-Aspartate 4-semialdehyde + NADPH + H+ (R01775, EC 1.1.1.3). Catalysed by homoserine dehydrogenase: hom2, hom1.

Modules complete in this genome:
Lysine biosynthesis, acetyl-DAP pathway, aspartate => lysine (M00525)
